AGORA2 Escherichia coli KTE230: Alanine and aspartate metabolism
Organism: Escherichia coli KTE230
12 reactions and 18 genes.

- L-alanine <=> D-alanine in the cytosol. Alanine Racemase (EC 5.1.1.1), encoded by 1181776.3.1519.peg or 1181776.3.4858.peg. Rhea 20252; KEGG R00401; MetaNetX MNXR95693.
- 2 D-alanine + ATP => ADP + D-Alanyl-D-alanine + proton + hydrogenphosphate in the cytosol. D-alanine--D-alanine ligase (EC 6.3.2.4), no gene assigned. MetaNetX MNXR614.
- D-alanine + Flavin adenine dinucleotide oxidized + Water => Flavin adenine dinucleotide reduced + Ammonium + Pyruvate in the cytosol. D-Amino acid dehydrogenase (EC 1.4.99.1), encoded by A17Y_RS16345 or WP_001266908.1. MetaNetX MNXR82105.
- N-acetyl-L-aspartate(2-) + Water => Acetate + L-aspartate in the cytosol. N-Acetyl-L-Aspartate Amidohydrolase (EC 3.5.1.15), encoded by A17Y_RS13915. MetaNetX MNXR101806.
- L-aspartate + ATP + L-citrulline => AMP + N(omega)-(L-Arginino)succinate + proton + Diphosphate in the cytosol. Argininosuccinate Synthase (EC 6.3.4.5), encoded by 1181776.3.3746_23.peg. Rhea 10935; KEGG R01954; MetaNetX MNXR95949.
- N(omega)-(L-Arginino)succinate <=> L-arginine + Fumarate in the cytosol. Argininosuccinate Lyase (EC 4.3.2.1), encoded by 1181776.3.1418_25.peg or 1181776.3.4752_26.peg. Rhea 24023; KEGG R01086; MetaNetX MNXR95948.
- L-aspartate + ATP + L-glutamine + Water => AMP + L-asparagine + L-glutamate + proton + Diphosphate in the cytosol. Asparagine Synthase (Glutamine-Hydrolysing) (EC 6.3.5.4), encoded by 1181776.3.895_11.peg. Rhea 12231; KEGG R00578; MetaNetX MNXR96059.
- L-aspartate + ATP + Ammonium <=> ADP + L-asparagine + proton + hydrogenphosphate in the cytosol. L Aspartate ammonia ligase ADP forming, encoded by A17Y_RS07075. MetaNetX MNXR93660.
- L-asparagine + Water => L-aspartate + Ammonium in the cytosol. L-Asparagine Amidohydrolase / Cyanoamino Acid Metabolism / Nitrogen Metabolism Ec:3.5.1.1 Ec:3.5.1.38, encoded by 1181776.3.2036_16.peg or 1181776.3.3328_15.peg. MetaNetX MNXR81754.
- L-aspartate + ATP + Ammonium => AMP + L-asparagine + proton + Diphosphate in the cytosol. asparagine synthetase (EC 6.3.1.1), encoded by 1181776.3.4520.peg. MetaNetX MNXR81756.
- L-aspartate => Fumarate + Ammonium in the cytosol. L-aspartase (EC 4.3.1.1), encoded by WP_000069437.1 or A17Y_RS23650. Rhea 16604; KEGG R00490; MetaNetX MNXR96099.
- 2-Oxoglutarate + L-aspartate <=> L-glutamate + Oxaloacetate in the cytosol. Aspartate Transaminase (EC 2.6.1.1), encoded by 1181776.3.1147.peg or 1181776.3.1242.peg or 1181776.3.3025.peg. Rhea 21827; KEGG R00355; MetaNetX MNXR96079.

Genes: 1181776.3.1519.peg, 1181776.3.4858.peg, 1181776.3.1418_25.peg, 1181776.3.4752_26.peg, 1181776.3.3746_23.peg, 1181776.3.895_11.peg, 1181776.3.4520.peg, A17Y_RS07075, WP_000069437.1, A17Y_RS23650, 1181776.3.1147.peg, 1181776.3.1242.peg, 1181776.3.3025.peg, A17Y_RS16345, WP_001266908.1, A17Y_RS13915, 1181776.3.2036_16.peg, 1181776.3.3328_15.peg